One subsystem of Generated by homology with MetaCyc database (JunGeng/Microbiota-D3), a genome-scale metabolic model of an organism or community that the file does not name: 4 reactions and 13 genes.

1. 2-keto-3-deoxygluconate kinase;2-dehydro-3-deoxygluconokinase;2-keto-3-deoxy-gluconate kinase;2-dehydro-3-deoxy-D-gluconate kinase;2-dehydro-3-deoxygluconate kinase, EC 2.7.1.178, 2.7.1.45
   2-dehydro-3-deoxy-D-gluconate + ATP → 2-dehydro-3-deoxy-D-gluconate 6-phosphate + ADP + H+  (system)
   Genes: WP_002564685.1 or WP_002564686.1

2. 2-dehydro-3-deoxy-D-gluconate-6-phosphate aldolase;2-keto-3-deoxygluconate 6-phosphate aldolase;2-dehydro-3-deoxy-phosphogluconate aldolase;2-dehydro-3-deoxy-D-gluconate-6-phosphate D-glyceraldehyde-3-phosphate-lyase (pyruvate-forming), EC 4.1.2.55, 4.1.2.14
   2-dehydro-3-deoxy-D-gluconate 6-phosphate → D-glyceraldehyde 3-phosphate + pyruvate  (system)
   Genes: WP_002564687.1 or WP_002569078.1

3. 5-dehydro-4-deoxy-D-glucuronate isomerase;4-deoxy-L-threo-5-hexosulose-uronate ketol-isomerase, EC 5.3.1.17
   5-dehydro-4-deoxy-D-glucuronate ⇌ 3-deoxy-D-glycero-2,5-hexodiulosonate  (system)
   Genes: WP_002567772.1 or WP_002567953.1 or WP_002575738.1

4. 2,5-didehydro-3-deoxy-L-galactonate 5-reductase;2-dehydro-3-deoxy-D-gluconate 5-dehydrogenase;2-keto-3-deoxy-D-gluconate dehydrogenase, EC 1.1.1.127
   2-dehydro-3-deoxy-D-gluconate + NAD+ ⇌ 3-deoxy-D-glycero-2,5-hexodiulosonate + NADH + H+  (system)
   Genes: WP_002565052.1 or WP_002569728.1 or WP_002575422.1 or WP_002576457.1 or WP_002577034.1 or WP_002577953.1

Genes: WP_002564687.1, WP_002569078.1, WP_002564685.1, WP_002564686.1, WP_002567772.1, WP_002567953.1, WP_002575738.1, WP_002565052.1, WP_002569728.1, WP_002575422.1, WP_002576457.1, WP_002577034.1, WP_002577953.1

Subsystem: 4-deoxy-L-threo-hex-4-enopyranuronate degradation